Pathway: Glyoxylate and dicarboxylate metabolism - Salmonella enterica subsp. enterica serovar Bareilly
KEGG pathway seeb00630
Organism: Salmonella enterica subsp. enterica serovar Bareilly (Prokaryotes > Bacteria > Enterobacteria > Salmonella)
The steps and any description are KEGG's general ones. This genome's genes are matched to them by orthology.
Class: Metabolism > Carbohydrate metabolism

Glyoxylate cycle (module M00012, complete in this genome)
(1) Acetyl-CoA + Oxaloacetate <=> Citrate. Citrate + CoA <=> Acetyl-CoA + H2O + Oxaloacetate (R00351, EC 2.3.3.1, 2.3.3.5). Catalysed by citrate synthase: gltA (SEEB0189_015695); 2-methylcitrate synthase: SEEB0189_017465.
(2) Citrate <=> cis-Aconitate. Citrate <=> cis-Aconitate + H2O (R01325, EC 4.2.1.3). Catalysed by aconitate hydratase 2 / 2-methylisocitrate dehydratase: SEEB0189_018585; aconitate hydratase A / 2-methylisocitrate dehydratase: SEEB0189_010945.
(3) cis-Aconitate <=> Isocitrate. Isocitrate <=> cis-Aconitate + H2O (R01900, EC 4.2.1.3). Catalysed by aconitate hydratase 2 / 2-methylisocitrate dehydratase: SEEB0189_018585; aconitate hydratase A / 2-methylisocitrate dehydratase: SEEB0189_010945.
(4) Isocitrate => Glyoxylate. Isocitrate <=> Succinate + Glyoxylate (R00479, EC 4.1.3.1). Catalysed by isocitrate/methylisocitrate lyase: SEEB0189_021440.
(5) Acetyl-CoA + Glyoxylate <=> (S)-Malate. (S)-Malate + CoA <=> Acetyl-CoA + H2O + Glyoxylate (R00472, EC 2.3.3.9). Catalysed by malate synthase: SEEB0189_021445.
(6) (S)-Malate <=> Oxaloacetate. (S)-Malate + NAD+ <=> Oxaloacetate + NADH + H+ (R00342, EC 1.1.1.37). Catalysed by malate dehydrogenase: SEEB0189_003065.

Further reactions
Acetyl-CoA => Acetoacetyl-CoA. 2 Acetyl-CoA <=> CoA + Acetoacetyl-CoA (R00238, EC 2.3.1.9). Catalysed by acetyl-CoA C-acetyltransferase: SEEB0189_005025.
2-Phosphoglycolate => Glycolate. 2-Phosphoglycolate + H2O <=> Glycolate + Orthophosphate (R01334, EC 3.1.3.18). Catalysed by phosphoglycolate phosphatase: SEEB0189_002460.
Hydrogen peroxide => Oxygen. 2 Hydrogen peroxide <=> Oxygen + 2 H2O (R00009, EC 1.11.1.6). Catalysed by catalase: katE (SEEB0189_012940).
Glycine => L-Serine. 5,10-Methylenetetrahydrofolate + Glycine + H2O <=> Tetrahydrofolate + L-Serine (R00945, EC 2.1.2.1). Catalysed by glycine hydroxymethyltransferase: glyA (SEEB0189_006775).
Hydroxypyruvate => D-Glycerate. D-Glycerate + NAD+ <=> Hydroxypyruvate + NADH + H+ (R01388, EC 1.1.1.81). Catalysed by glyoxylate/hydroxypyruvate/2-ketogluconate reductase: SEEB0189_001650; glyoxylate/hydroxypyruvate reductase: ghrA (SEEB0189_013895).
Hydroxypyruvate => D-Glycerate. D-Glycerate + NADP+ <=> Hydroxypyruvate + NADPH + H+ (R01392, EC 1.1.1.79, 1.1.1.81). Catalysed by glyoxylate/hydroxypyruvate/2-ketogluconate reductase: SEEB0189_001650; glyoxylate/hydroxypyruvate reductase: ghrA.
Glycine => Ammonia. Glycine + Tetrahydrofolate + NAD+ <=> 5,10-Methylenetetrahydrofolate + Ammonia + CO2 + NADH + H+ (R01221, EC 1.4.1.27). Catalysed by glycine cleavage system P protein (glycine dehydrogenase): SEEB0189_004620; dihydrolipoyl dehydrogenase: SEEB0189_018610; glycine cleavage system T protein (aminomethyltransferase): gcvT (SEEB0189_004610); glycine cleavage system H protein: SEEB0189_004615.
Glyoxylate => 2-Hydroxy-3-oxopropanoate. 2 Glyoxylate <=> 2-Hydroxy-3-oxopropanoate + CO2 (R00013, EC 4.1.1.47). Catalysed by tartronate-semialdehyde synthase: SEEB0189_016710.
Formate <=> CO2. Formate + NAD+ <=> H+ + CO2 + NADH (R00519, EC 1.17.1.9). Catalysed by formate dehydrogenase major subunit: SEEB0189_022170, SEEB0189_022175; formate dehydrogenase iron-sulfur subunit: SEEB0189_022180; formate dehydrogenase subunit gamma: SEEB0189_022185.
Glycolate <=> Glyoxylate. Glycolate + NADP+ <=> Glyoxylate + NADPH + H+ (R00465, EC 1.1.1.79). Catalysed by glyoxylate/hydroxypyruvate/2-ketogluconate reductase: SEEB0189_001650; glyoxylate/hydroxypyruvate reductase: ghrA.
L-Glutamate => L-Glutamine. ATP + L-Glutamate + Ammonia <=> ADP + Orthophosphate + L-Glutamine (R00253, EC 6.3.1.2). Catalysed by glutamine synthetase: glnA (SEEB0189_022315).
Hydroxypyruvate <=> 2-Hydroxy-3-oxopropanoate (R01394, EC 5.3.1.22). Catalysed by hydroxypyruvate isomerase: SEEB0189_016705.
D-Glycerate <=> 2-Hydroxy-3-oxopropanoate. D-Glycerate + NAD+ <=> 2-Hydroxy-3-oxopropanoate + NADH + H+ (R01745, EC 1.1.1.60). Catalysed by 2-hydroxy-3-oxopropionate reductase: garR (SEEB0189_003630), SEEB0189_016700.
D-Glycerate <=> 2-Hydroxy-3-oxopropanoate. D-Glycerate + NADP+ <=> 2-Hydroxy-3-oxopropanoate + NADPH + H+ (R01747, EC 1.1.1.60). Catalysed by 2-hydroxy-3-oxopropionate reductase: garR, SEEB0189_016700.
D-Glycerate => 2-Phospho-D-glycerate. D-Glycerate + ATP <=> 2-Phospho-D-glycerate + ADP (R08572, EC 2.7.1.165). Catalysed by glycerate 2-kinase: SEEB0189_003635, SEEB0189_005325, SEEB0189_007100, SEEB0189_016675.
Acetate => Acetyl-CoA. ATP + Acetate + CoA <=> AMP + Diphosphate + Acetyl-CoA (R00235, EC 6.2.1.1). Catalysed by acetyl-CoA synthetase: SEEB0189_021070.
(R,R)-Tartaric acid <=> Oxaloacetate. (R,R)-Tartaric acid <=> Oxaloacetate + H2O (R00339, EC 4.2.1.32). Catalysed by L(+)-tartrate dehydratase alpha subunit: SEEB0189_003085; L(+)-tartrate dehydratase beta subunit: SEEB0189_003090.
4-Hydroxy-2-oxoglutarate <=> Pyruvate + Glyoxylate (R00470, EC 4.1.3.42). Catalysed by 2-dehydro-3-deoxyphosphogluconate aldolase / (4S)-4-hydroxy-2-oxoglutarate aldolase: SEEB0189_010060.
N-Formylderivatives => Formate. 10-Formyltetrahydrofolate + H2O <=> Formate + Tetrahydrofolate (R00944, EC 3.5.1.10). Catalysed by formyltetrahydrofolate deformylase: SEEB0189_010720.
Ethylene glycol <=> Glycolaldehyde. Ethylene glycol + NAD+ <=> Glycolaldehyde + NADH + H+ (R01781, EC 1.1.1.77). Catalysed by lactaldehyde reductase: SEEB0189_005260.

Modules complete in this genome
Glyoxylate cycle (M00012)
Glycine cleavage system (M00621)
